2-propylphenol degradation in an organism or community that the file does not name
Subsystem of metaCycRxns (SysBioChalmers/RAVEN), a genome-scale metabolic model of an organism or community that the file does not name. It holds 3 reactions.

- 1-(2-hydroxyphenyl)propane + NADH + O2 + H+ → 1,2-benzenediol, 3-propyl- + NAD + H2O. 2-propylphenol-3-monooxygenase, no gene assigned. PMID 8481010.
- 1,2-benzenediol, 3-propyl- + O2 → (2Z,4Z)-2-hydroxy-6-oxonona-2,4-dienoic acid + H+. 3-propylcatechol-1,2-dioxygenase, no gene assigned. PMID 8481010.
- (2Z,4Z)-2-hydroxy-6-oxonona-2,4-dienoic acid + H2O → Butyrate + (2Z)-2-hydroxypenta-2,4-dienoate + H+. 2-hydroxy-6-oxo-nona-2,4-dienoate hydrolase, no gene assigned. PMID 8481010.